v4.1.2 (Halion1/dFBA-Y.lipo): Pyruvate metabolism
Organism: Yarrowia lipolytica
50 reactions and 47 genes.

1. (S)-lactate:ferricytochrome-c 2-oxidoreductase (y000004), EC 1.1.2.3
   (S)-lactate [cytoplasm] + 2 ferricytochrome c [mitochondrion] => 2 ferrocytochrome c [mitochondrion] + pyruvate [cytoplasm]
   Genes: YALI0E21307g and YALI0D09273g
   Note: Reaction included due to orthology and bidirectional BLAST with S. cerevisiae gene, added by getModelFromHomology, manual curated grRules

2. pyruvate carboxylase (y000958), EC 6.4.1.1
   ATP + bicarbonate + pyruvate => ADP + H+ + oxaloacetate + phosphate  (cytoplasm)
   Genes: YALI0C24101g or YALI0E07271g
   Note: Reaction included due to bidirectional BLAST with S. cerevisiae gene, added by getModelFromHomology

3. malate dehydrogenase, cytoplasmic (y000714), EC 1.1.1.37
   (S)-malate + NAD <=> H+ + NADH + oxaloacetate  (cytoplasm)
   Genes: YALI0E14190g
   Evidence: PMID 11914276
   Note: Reaction included due to bidirectional BLAST with S. cerevisiae gene, added by getModelFromHomology

4. phosphoenolpyruvate carboxykinase (y000884), EC 4.1.1.49
   ATP + oxaloacetate => ADP + CO2 + phosphoenolpyruvate  (cytoplasm)
   Genes: YALI0C16995g
   Note: Reaction included due to orthology and bidirectional BLAST with S. cerevisiae gene, added by getModelFromHomology

5. pyruvate kinase (y000962), EC 2.7.1.40
   ADP + H+ + phosphoenolpyruvate => ATP + pyruvate  (cytoplasm)
   Genes: YALI0F09185g
   Evidence: PMID 6185493
   Note: Reaction included due to orthology and bidirectional BLAST with S. cerevisiae gene, added by getModelFromHomology

6. acetyl-CoA synthetase nuclear (y000114), EC 6.2.1.1
   ATP + CoA + acetate => acetyl-CoA + AMP + diphosphate  (nucleus)
   Genes: YALI0F05962g
   Evidence: PMID 16857587
   Note: Reaction included due to bidirectional BLAST with S. cerevisiae gene, added by getModelFromHomology

7. homocitrate synthase (y000543), EC 2.3.3.14
   2-oxoglutarate + acetyl-CoA + H2O => CoA + H+ + homocitrate  (nucleus)
   Genes: YALI0F31075g
   Note: Reaction included due to orthology and bidirectional BLAST with S. cerevisiae gene, added by getModelFromHomology

8. aldehyde dehydrogenase (acetylaldehyde, NAD) (y000174), EC 1.2.1.5
   acetaldehyde + H2O + NAD => acetate + 2 H+ + NADH  (mitochondrion)
   Genes: YALI0C03025g or YALI0D07942g or YALI0E00264g or YALI0F04444g
   Evidence: PMID 15256563
   Note: Reaction included due to orthology with S. cerevisiae gene, added by getModelFromHomology

9. acetyl-CoA synthetase (y000113), EC 6.2.1.1
   acetate + ATP + CoA => acetyl-CoA + AMP + diphosphate  (mitochondrion)
   Genes: YALI0F05962g
   Note: Reaction included due to bidirectional BLAST with S. cerevisiae gene, added by getModelFromHomology

10. 2-isopropylmalate synthase (y000025), EC 2.3.3.13
   3-methyl-2-oxobutanoate + acetyl-CoA + H2O => CoA + H+ + 2-isopropylmalate  (mitochondrion)
   Genes: YALI0B07447g
   Evidence: PMID 6090272
   Note: Reaction included due to bidirectional BLAST with S. cerevisiae gene, added by getModelFromHomology

11. acetyl-CoA C-acetyltransferase (y000104), EC 2.3.1.9
   2 acetyl-CoA => acetoacetyl-CoA + CoA  (mitochondrion)
   Genes: YALI0B08536g or YALI0E11099g

12. acetyl-Coa carboxylase (y000108), EC 6.3.4.14, 6.4.1.2
   acetyl-CoA + ATP + bicarbonate => ADP + H+ + phosphate + malonyl-CoA  (mitochondrion)
   Genes: YALI0C11407g
   Evidence: PMID 14761959
   Note: Reaction included due to bidirectional BLAST with S. cerevisiae gene, added by getModelFromHomology

13. acetyl-CoA hydrolase (y000111), EC 3.1.2.1
   acetyl-CoA + H2O => acetate + CoA + H+  (mitochondrion)
   Genes: YALI0E30965g
   Note: Reaction included due to orthology and bidirectional BLAST with S. cerevisiae gene, added by getModelFromHomology

14. succinyl-CoA:acetate CoA transferase (y004039), EC 3.1.2.1
   acetate + succinyl-CoA <=> acetyl-CoA + succinate  (mitochondrion)
   Genes: YALI0E30965g
   Evidence: PMID 19298859
   Note: Reaction included due to orthology and bidirectional BLAST with S. cerevisiae gene, added by getModelFromHomology

15. homocitrate synthase (y001838), EC 2.3.3.14
   2-oxoglutarate + acetyl-CoA + H2O => CoA + H+ + homocitrate  (mitochondrion)
   Genes: YALI0F31075g
   Note: Reaction included due to orthology and bidirectional BLAST with S. cerevisiae gene, added by getModelFromHomology

16. aldehyde dehydrogenase (acetylaldehyde, NADP) (y000175), EC 1.2.1.5
   acetaldehyde + H2O + NADP(+) => acetate + 2 H+ + NADPH  (mitochondrion)
   Genes: YALI0C03025g or YALI0D07942g or YALI0E00264g or YALI0F04444g
   Evidence: PMID 15256563
   Note: Reaction included due to orthology with S. cerevisiae gene, added by getModelFromHomology

17. aldehyde dehydrogenase (indole-3-acetaldehyde, NAD) (y000176), EC 1.2.1.5
   H2O + indol-3-ylacetaldehyde + NAD => 2 H+ + indole-3-acetate + NADH  (mitochondrion)
   Genes: YALI0C03025g or YALI0D07942g or YALI0E00264g or YALI0F04444g
   Note: Reaction included due to orthology with S. cerevisiae gene, added by getModelFromHomology

18. aldehyde dehydrogenase (indole-3-acetaldehyde, NADP) (y000178), EC 1.2.1.5
   H2O + indol-3-ylacetaldehyde + NADP(+) => 2 H+ + indole-3-acetate + NADPH  (mitochondrion)
   Genes: YALI0C03025g or YALI0D07942g or YALI0E00264g or YALI0F04444g
   Evidence: PMID 9675847
   Note: Reaction included due to orthology with S. cerevisiae gene, added by getModelFromHomology

19. Aminobutyraldehyde dehydrogenase (y000201), EC 1.2.1.5
   4-aminobutanal + H2O + NAD => gamma-aminobutyrate + 2 H+ + NADH  (mitochondrion)
   Genes: YALI0C03025g or YALI0D07942g or YALI0E00264g or YALI0F04444g

20. fumarase (y000451), EC 4.2.1.2
   fumarate + H2O <=> (S)-malate  (mitochondrion)
   Genes: YALI0C06776g
   Evidence: PMID 9627400
   Note: Reaction included due to orthology and bidirectional BLAST with S. cerevisiae gene, added by getModelFromHomology

21. malate dehydrogenase (y000713), EC 1.1.1.37
   (S)-malate + NAD <=> H+ + NADH + oxaloacetate  (mitochondrion)
   Genes: YALI0D16753g or YALI0E14190g
   Evidence: PMID 9175438

22. malic enzyme (NAD) (y000718), EC 1.1.1.38
   (S)-malate + NAD => CO2 + NADH + pyruvate  (mitochondrion)
   Genes: YALI0E18634g
   Evidence: PMID 9603875, 15491864, 22851014
   Note: Reaction included due to orthology and bidirectional BLAST with S. cerevisiae gene, added by getModelFromHomology

23. pyruvate dehydrogenase (y000961), EC 1.2.4.1, 1.8.1.4, 2.3.1.12
   CoA + NAD + pyruvate => acetyl-CoA + CO2 + NADH  (mitochondrion)
   Genes: YALI0E27005g and YALI0F20702g and YALI0D20768g and YALI0B09845g and YALI0D23683g
   Evidence: PMID 8433986
   Note: Reaction included due to orthology and bidirectional BLAST with S. cerevisiae gene, added by getModelFromHomology, manual curated grRules

24. malic enzyme (NADP) (y000719), EC 1.1.1.38
   (S)-malate + NADP(+) => CO2 + NADPH + pyruvate  (mitochondrion)
   Genes: YALI0E18634g
   Evidence: PMID 9603875, 15491864, 22851014
   Note: Reaction included due to orthology and bidirectional BLAST with S. cerevisiae gene, added by getModelFromHomology

25. fumarase, cytoplasmic (y000452), EC 4.2.1.2
   fumarate + H2O <=> (S)-malate  (cytoplasm)
   Genes: YALI0C06776g
   Evidence: PMID 11585823, 20231875
   Note: Reaction included due to orthology and bidirectional BLAST with S. cerevisiae gene, added by getModelFromHomology

26. glycine cleavage system (y000501), EC 1.4.4.2, 1.8.1.4, 2.1.2.10
   L-glycine + NAD + THF => 5,10-methylenetetrahydrofolate + ammonium + CO2 + NADH  (mitochondrion)
   Genes: YALI0E00242g and YALI0F02849g and YALI0D20768g and YALI0A09856g
   Note: Reaction included due to orthology and bidirectional BLAST with S. cerevisiae gene, added by getModelFromHomology, manual curated grRules

27. hydroxyacylglutathione hydrolase (y000554), EC 3.1.2.6
   (R)-S-lactoylglutathione + H2O => (R)-lactate + glutathione + H+  (mitochondrion)
   Genes: YALI0D06974g
   Note: Reaction included due to orthology and bidirectional BLAST with S. cerevisiae gene, added by getModelFromHomology

28. (R)-lactate:ferricytochrome-c 2-oxidoreductase (y000002), EC 1.1.2.4, 1.1.99.-
   (R)-lactate + 2 ferricytochrome c => 2 ferrocytochrome c + pyruvate  (mitochondrion)
   Genes: (YALI0C06446g and YALI0D09273g) or (YALI0E03212g and YALI0D09273g)
   Note: Reaction included due to orthology and bidirectional BLAST with S. cerevisiae gene, added by getModelFromHomology, manual curated grRules

29. L-lactaldehyde:NADP+ 1-oxidoreductase (y000688), EC 1.1.1.-, 1.1.1.21, 1.1.1.265, 1.1.1.283
   H+ + methylglyoxal + NADPH => (S)-lactaldehyde + NADP(+)  (cytoplasm)
   Genes: YALI0B08052g or YALI0C20251g or YALI0D07062g or YALI0D07634g or YALI0D08778g or YALI0D11616g or YALI0D12386g or YALI0F09097g or YALI0F24937g
   Evidence: PMID 12722185

30. aldehyde dehydrogenase (acetaldehyde, NADP) (y000173), EC 1.2.1.4
   acetaldehyde + H2O + NADP(+) => acetate + 2 H+ + NADPH  (cytoplasm)
   Genes: YALI0C03025g or YALI0D07942g or YALI0E00264g or YALI0F04444g
   Evidence: PMID 15256563
   Note: Reaction included due to orthology with S. cerevisiae gene, added by getModelFromHomology

31. acetyl-CoA synthetase (y000112), EC 6.2.1.1
   acetate + ATP + CoA => acetyl-CoA + AMP + diphosphate  (cytoplasm)
   Genes: YALI0F05962g
   Evidence: PMID 8910545
   Note: Reaction included due to bidirectional BLAST with S. cerevisiae gene, added by getModelFromHomology

32. 2-isopropylmalate synthase (y000024), EC 2.3.3.13
   3-methyl-2-oxobutanoate + acetyl-CoA + H2O => 2-isopropylmalate + CoA + H+  (cytoplasm)
   Genes: YALI0B07447g
   Evidence: PMID 6090272
   Note: Reaction included due to bidirectional BLAST with S. cerevisiae gene, added by getModelFromHomology

33. acetyl-CoA C-acetyltransferase (y000103), EC 2.3.1.9
   2 acetyl-CoA => acetoacetyl-CoA + CoA  (cytoplasm)
   Genes: YALI0B08536g or YALI0E11099g

34. acetyl-CoA carboxylase, reaction (y000109), EC 6.3.4.14
   acetyl-CoA + ATP + bicarbonate => ADP + H+ + malonyl-CoA + phosphate  (cytoplasm)
   Genes: YALI0E30591g and YALI0C11407g
   Note: Reaction included due to orthology and bidirectional BLAST with S. cerevisiae gene, added by getModelFromHomology

35. malate synthase (y000716), EC 2.3.3.9
   acetyl-CoA + glyoxylate + H2O => (S)-malate + CoA + H+  (cytoplasm)
   Genes: YALI0D19140g or YALI0E15708g

36. aldehyde dehydrogenase (indole-3-acetaldehyde, NADP) (y000177), EC 1.2.1.4
   H2O + indol-3-ylacetaldehyde + NADP(+) => 2 H+ + indole-3-acetate + NADPH  (cytoplasm)
   Genes: YALI0C03025g or YALI0D07942g or YALI0E00264g or YALI0F04444g
   Note: Reaction included due to orthology with S. cerevisiae gene, added by getModelFromHomology

37. malate synthase (y000717), EC 2.3.3.9
   acetyl-CoA + glyoxylate + H2O => (S)-malate + CoA + H+  (peroxisome)
   Genes: YALI0D19140g or YALI0E15708g
   Evidence: PMID 11846793

38. malate dehydrogenase, peroxisomal (y000715), EC 1.1.1.37
   (S)-malate + NAD <=> H+ + NADH + oxaloacetate  (peroxisome)
   Genes: YALI0D16753g or YALI0E14190g
   Evidence: PMID 9175438
   Note: Reaction included due to bidirectional BLAST with S. cerevisiae gene, added by getModelFromHomology

39. tetrahydrofolate aminomethyltransferase (y001030), EC 1.4.4.2, 1.8.1.4, 2.1.2.10
   5,10-methenyl-THF + H2O => 5-formyltetrahydrofolic acid + H+  (mitochondrion)
   Genes: YALI0E00242g and YALI0F02849g and YALI0D20768g and YALI0A09856g
   Note: Reaction included due to orthology and bidirectional BLAST with S. cerevisiae gene, added by getModelFromHomology, manual curated grRules

40. (R)-lactate:ferricytochrome-c 2-oxidoreductase (y000001), EC 1.1.2.4, 1.1.99.-
   (R)-lactate [cytoplasm] + 2 ferricytochrome c [mitochondrion] => 2 ferrocytochrome c [mitochondrion] + pyruvate [cytoplasm]
   Genes: (YALI0C06446g and YALI0D09273g) or (YALI0E03212g and YALI0D09273g)
   Note: Reaction included due to orthology and bidirectional BLAST with S. cerevisiae gene, added by getModelFromHomology, manual curated grRules

41. glycine-cleavage complex (lipoamide) (y000504), EC 1.4.4.2, 1.8.1.4, 2.1.2.10
   H+ + L-glycine + lipoamide => CO2 + S(8)-aminomethyldihydrolipoamide  (mitochondrion)
   Genes: YALI0E00242g and YALI0F02849g and YALI0D20768g and YALI0A09856g
   Note: Reaction included due to orthology and bidirectional BLAST with S. cerevisiae gene, added by getModelFromHomology, manual curated grRules

42. glycine-cleavage system (lipoamide) (y000509), EC 1.4.4.2, 1.8.1.4, 2.1.2.10
   S(8)-aminomethyldihydrolipoamide + THF => 5,10-methylenetetrahydrofolate + ammonium + dihydrolipoamide  (mitochondrion)
   Genes: YALI0E00242g and YALI0F02849g and YALI0D20768g and YALI0A09856g
   Note: Reaction included due to orthology and bidirectional BLAST with S. cerevisiae gene, added by getModelFromHomology, manual curated grRules

43. glycine-cleavage complex (lipoamide) (y000505), EC 1.2.4.2, 1.4.4.2, 1.8.1.4, 2.1.2.10, 2.3.1.61
   dihydrolipoamide + NAD => H+ + lipoamide + NADH  (mitochondrion)
   Genes: YALI0E00242g and YALI0F02849g and YALI0D20768g and YALI0A09856g
   Note: Reaction included due to orthology and bidirectional BLAST with S. cerevisiae gene, added by getModelFromHomology, manual curated grRules

44. oxoglutarate dehydrogenase (lipoamide) (y000832), EC 1.2.4.2, 1.8.1.4, 2.3.1.61
   2-oxoglutarate + H+ + lipoamide => CO2 + S(8)-succinyldihydrolipoamide  (mitochondrion)
   Genes: YALI0E16929g and YALI0D20768g and YALI0E33517g
   Evidence: PMID 10224250
   Note: Reaction included due to bidirectional BLAST with S. cerevisiae gene, added by getModelFromHomology

45. oxoglutarate dehydrogenase (dihydrolipoamide S-succinyltransferase) (y000831), EC 1.2.4.2, 1.8.1.4, 2.3.1.61
   CoA + S(8)-succinyldihydrolipoamide => dihydrolipoamide + succinyl-CoA  (mitochondrion)
   Genes: YALI0E16929g and YALI0D20768g and YALI0E33517g
   Evidence: PMID 2178788
   Note: Reaction included due to bidirectional BLAST with S. cerevisiae gene, added by getModelFromHomology

46. glycine-cleavage complex (lipoylprotein) (y000506), EC 1.4.4.2, 1.8.1.4, 2.1.2.10
   H+ + L-glycine + lipoylprotein => CO2 + S(8)-aminomethyldihydrolipoylprotein  (mitochondrion)
   Genes: YALI0E00242g and YALI0F02849g and YALI0D20768g and YALI0A09856g
   Note: Reaction included due to orthology and bidirectional BLAST with S. cerevisiae gene, added by getModelFromHomology, manual curated grRules

47. glycine-cleavage complex (lipoylprotein) (y000507), EC 1.4.4.2, 1.8.1.4, 2.1.2.10
   S(8)-aminomethyldihydrolipoylprotein + THF => 5,10-methylenetetrahydrofolate + ammonium + dihydrolipoylprotein  (mitochondrion)
   Genes: YALI0E00242g and YALI0F02849g and YALI0D20768g and YALI0A09856g
   Note: Reaction included due to orthology and bidirectional BLAST with S. cerevisiae gene, added by getModelFromHomology, manual curated grRules

48. glycine-cleavage complex (lipoylprotein) (y000508), EC 1.4.4.2, 1.8.1.4, 2.1.2.10
   dihydrolipoylprotein + NAD => H+ + lipoylprotein + NADH  (mitochondrion)
   Genes: YALI0E00242g and YALI0F02849g and YALI0D20768g and YALI0A09856g
   Note: Reaction included due to orthology and bidirectional BLAST with S. cerevisiae gene, added by getModelFromHomology, manual curated grRules

49. hydroxyacylglutathione hydrolase (y000553), EC 3.1.2.6
   (R)-S-lactoylglutathione + H2O => (R)-lactate + glutathione + H+  (cytoplasm)
   Genes: YALI0D06974g
   Note: Reaction included due to orthology and bidirectional BLAST with S. cerevisiae gene, added by getModelFromHomology

50. lactoylglutathione lyase (y000697), EC 4.4.1.5
   glutathione + methylglyoxal => (R)-S-lactoylglutathione  (cytoplasm)
   Genes: YALI0E24057g
   Note: Reaction included due to orthology and bidirectional BLAST with S. cerevisiae gene, added by getModelFromHomology

Genes: YALI0C06446g, YALI0D09273g, YALI0E03212g, YALI0E21307g, YALI0B07447g, YALI0B08536g, YALI0E11099g, YALI0C11407g, YALI0E30591g, YALI0E30965g, YALI0F05962g, YALI0C03025g, YALI0D07942g, YALI0E00264g, YALI0F04444g, YALI0C06776g, YALI0E00242g, YALI0F02849g, YALI0D20768g, YALI0A09856g, YALI0F31075g, YALI0D06974g, YALI0B08052g, YALI0C20251g, YALI0D07062g, YALI0D07634g, YALI0D08778g, YALI0D11616g, YALI0D12386g, YALI0F09097g, YALI0F24937g, YALI0E24057g, YALI0D16753g, YALI0E14190g, YALI0D19140g, YALI0E15708g, YALI0E18634g, YALI0E16929g, YALI0E33517g, YALI0C16995g, YALI0C24101g, YALI0E07271g, YALI0E27005g, YALI0F20702g, YALI0B09845g, YALI0D23683g, YALI0F09185g